One subsystem of AGORA2 Acinetobacter baumannii NIPH 601, a genome-scale metabolic model of Acinetobacter baumannii NIPH 601, version 2.01: 3 reactions and 3 genes.

1. 6, 7-Dihydropteridine Reductase, EC 1.5.1.34
   6,7-dihydrobiopterin + H+ + NADH -> NAD+ + 5,6,7,8-tetrahydrobiopterin  (cytosol)
   Genes: F918_RS08765 or F918_RS11350

2. GTP Cyclohydrolase I, EC 3.5.4.16
   GTP + H2O -> 7,8-dihydroneopterin 3-triphosphate(4-) + Formate + H+  (cytosol)
   Genes: 1217637.3.1044_1.peg

3. NADPH:6, 7-Dihydropteridine Oxidoreductase Ec:1.5.1.34
   6,7-dihydrobiopterin + H+ + NADPH -> NADP+ + 5,6,7,8-tetrahydrobiopterin  (cytosol)
   Genes: F918_RS11350 or F918_RS08765

Subsystem: Tetrahydrobiopterin metabolism